One subsystem of Silicibacter pomeroyi DSS-3 SEED model (ModelSEED/ProjectNotebooks), a genome-scale metabolic model of Ruegeria pomeroyi: 5 reactions and 3 genes.

reaction | equation | compartment | EC | gene rule | PMID
Deoxyadenosine:orthophosphate ribosyltransferase | Phosphate + H+ + Deoxyadenosine ⇌ Adenine + deoxyribose-1-phosphate | cytosol | 2.4.2.1 | peg.1250 | -
2-Deoxy-D-ribose 1-phosphate 1,5-phosphomutase | deoxyribose-1-phosphate ⇌ deoxyribose-5-phosphate | cytosol | 5.4.2.7 | peg.2994 | -
Deoxyribokinase | ADP + deoxyribose-5-phosphate ⇌ ATP + Thyminose | cytosol | 2.7.1.15 | peg.502 | -
Deoxyguanosine:orthophosphate ribosyltransferase | Phosphate + H+ + Deoxyguanosine ⇌ Guanine + deoxyribose-1-phosphate | cytosol | 2.4.2.1 | peg.1250 | -
D-Ribose 1,5-phosphomutase | Ribose 1-phosphate ⇌ ribose-5-phosphate | cytosol | 5.4.2.2 | peg.2994 | -

Genes: peg.1250, peg.2994, peg.502

Subsystem: Deoxyribose and Deoxynucleoside Catabolism